Path2Models BMID000000140669: Pantothenate and CoA biosynthesis
Organism: Acaryochloris marina (strain MBIC 11017)
20 reactions and 34 genes.
The model assigns no subsystems; reactions are grouped by the KEGG pathway of their KEGG reaction, so a group may be only a fragment of its pathway. Arrows are two-way because the pipeline did not curate directions.

reaction | equation | compartment | EC | gene rule | PMID
pyruvate:pyruvate acetaldehydetransferase (decarboxylating) | H(+) + 2 pyruvate <=> CO(2) + 2-acetyllactate | intracellular | 2.2.1.6, 4.1.3.18 | AM1_1865 or AM1_2118 or AM1_3085 or MetaCyc_GCZJ_1856_MONOMER or MetaCyc_GCZJ_2108_MONOMER or MetaCyc_GCZJ_3074_MONOMER | -
2,3-Dihydroxy-3-methylbutanoate:NADP+ oxidoreductase (isomerizing) | H(+) + 2-acetyllactate + NADPH <=> NADP(+) + 2,3-dihydroxy-3-methylbutanoate | intracellular | 1.1.1.86 | AM1_5555 or MetaCyc_GCZJ_5541_MONOMER | -
2,3-Dihydroxy-3-methylbutanoate hydro-lyase | 2,3-dihydroxy-3-methylbutanoate <=> H2O + 3-methyl-2-oxobutanoate | intracellular | 4.2.1.9 | AM1_3143 or MetaCyc_GCZJ_3132_MONOMER | -
L-Valine:2-oxoglutarate aminotransferase | 3-methyl-2-oxobutanoate + L-glutamate <=> L-valine zwitterion + 2-oxoglutarate | intracellular | 2.6.1.42, 2.6.1.6 | AM1_3646 or AM1_3810 or AM1_5330 or AM1_2028 or MetaCyc_GCZJ_3634_MONOMER or MetaCyc_GCZJ_3798_MONOMER or MetaCyc_GCZJ_5317_MONOMER | -
5,10-Methylenetetrahydrofolate:3-methyl-2-oxobutanoate hydroxymethyltransferase | (6R)-5,10-methylenetetrahydrofolate + H2O + 3-methyl-2-oxobutanoate <=> (6S)-5,6,7,8-tetrahydrofolate + 2-dehydropantoate | intracellular | 2.1.2.11 | AM1_2048 or MetaCyc_GCZJ_2038_MONOMER | -
L-aspartate 1-carboxy-lyase (beta-alanine-forming) | H(+) + L-aspartate(1-) <=> CO(2) + beta-alanine zwitterion | intracellular | 4.1.1.11, 4.1.1.15 | AM1_2358 or MetaCyc_GCZJ_2347_MONOMER | -
(R)-Pantoate:beta-alanine ligase (AMP-forming) | H(+) + diphosphate(3-) + AMP + (R)-pantothenate <=> beta-alanine zwitterion + ATP + (R)-pantoate | intracellular | 6.3.2.1 | AM1_2620 | -
Pantothenate amidohydrolase | H2O + (R)-pantothenate <=> beta-alanine zwitterion + (R)-pantoate | intracellular | 3.5.1.22 | AM1_2620 | -
(R)-4-phosphopantoate:beta-alanine ligase (AMP-forming) | H(+) + diphosphate(3-) + AMP + (R)-4'-phosphopantothenate <=> beta-alanine zwitterion + (R)-4-phosphonatopantoate + ATP | intracellular | 6.3.2.36 | MetaCyc_GCZJ_109_MONOMER | -
N-[(R)-4'-Phosphopantothenoyl]-L-cysteine carboxy-lyase | H(+) + N-[(R)-4-phosphonatopantothenoyl]-L-cysteinate <=> CO(2) + D-pantetheine 4'-phosphate | intracellular | 4.1.1.36 | AM1_0110 or MetaCyc_GCZJ_109_MONOMER | -
ATP:pantothenate 4'-phosphotransferase | H(+) + D-pantetheine 4'-phosphate + ADP <=> pantetheine + ATP | intracellular | 2.7.1.33, 2.7.1.34 | AM1_1159 | -
ATP:pantetheine-4'-phosphate adenylyltransferase | H(+) + ATP + D-pantetheine 4'-phosphate <=> diphosphate(3-) + 3'-dephospho-CoA(2-) | intracellular | 2.7.7.3 | AM1_4068 or MetaCyc_GCZJ_4055_MONOMER | -
ATP:dephospho-CoA 3'-phosphotransferase | H(+) + CoA + ADP <=> ATP + 3'-dephospho-CoA(2-) | intracellular | 2.7.1.24 | AM1_2770 or MetaCyc_GCZJ_2759_MONOMER | -
Dephospho-CoA nucleotidohydrolase | H2O + 3'-dephospho-CoA(2-) <=> 2 H(+) + AMP + D-pantetheine 4'-phosphate | intracellular | 3.6.1.9 | AM1_4068 | -
[Acyl-carrier-protein] 4'-pantetheine-phosphohydrolase | H2O + holo-[acyl-carrier protein] <=> apo-[acyl-carrier protein] + D-pantetheine 4'-phosphate | intracellular | 3.1.4.14 | - | -
CoA:apo-[acyl-carrier-protein] pantetheinephosphotransferase | CoA + apo-[acyl-carrier protein] <=> adenosine 3',5'-bisphosphate + holo-[acyl-carrier protein] | intracellular | 2.7.8.-, 2.7.8.7 | AM1_A0245 or AM1_A0248 or AM1_3926 or MetaCyc_GCZJ_6639_MONOMER or MetaCyc_GCZJ_6642_MONOMER | -
(R)-4'-Phosphopantothenate:L-cysteine ligase | H(+) + diphosphate(3-) + AMP + N-[(R)-4-phosphonatopantothenoyl]-L-cysteinate <=> ATP + (R)-4'-phosphopantothenate + L-cysteine zwitterion | intracellular | 6.3.2.5 | AM1_0110 | -
(R)-4'-Phosphopantothenate:L-cysteine ligase | (R)-4'-phosphopantothenate + L-cysteine zwitterion + CTP(3-) <=> H(+) + diphosphate(3-) + CMP + N-[(R)-4-phosphonatopantothenoyl]-L-cysteinate | intracellular | 6.3.2.5 | AM1_0110 or MetaCyc_GCZJ_109_MONOMER | -
ATP:pantothenate 4'-phosphotransferase | H(+) + N-[(R)-4-phosphonatopantothenoyl]-L-cysteinate + ADP <=> ATP + N-[(R)-pantothenoyl]-L-cysteinate | intracellular | 2.7.1.33 | AM1_1159 | -
ATP:pantothenate 4'-phosphotransferase | H(+) + (R)-4'-phosphopantothenate + ADP <=> ATP + (R)-pantothenate | intracellular | 2.7.1.33 | AM1_1159 | -